Retinol metabolism in Capnocytophaga canimorsus (strain 5)
Subsystem of Path2Models BMID000000140855, a genome-scale metabolic model of Capnocytophaga canimorsus (strain 5). It holds 1 reaction and 2 genes.
The model assigns no subsystems; reactions are grouped by the KEGG pathway of their KEGG reaction, so a group may be only a fragment of its pathway. Arrows are two-way because the pipeline did not curate directions.

1. retinyl-palmitate palmitohydrolase, EC 3.1.1.-, 3.1.1.1, 3.1.1.13, 3.1.1.21, 3.1.1.3, 3.1.1.64
   H2O + all-trans-retinyl palmitate <=> H(+) + palmitate + all-trans-retinol  (intracellular)
   Genes: MetaCyc_GH4O_1065_MONOMER or MetaCyc_GH4O_1877_MONOMER
   KEGG R02368